SRR9205693.asm1 (Gibbons-Lab/2021_microbiome_course_data): Glyoxylate and dicarboxylate metabolism
Organism: an organism or community that the file does not name
3 reactions and 4 genes.
The model file names no subsystems; reactions are grouped by the subsystem or pathway that their identifiers have in BiGG, VMH, KEGG or MetaCyc, so a group may be only a fragment of its pathway.

1. 2-dehydro-3-deoxy-phosphogluconate aldolase, EC 4.1.3.16, 4.1.3.42
   4 Hydroxy 2 oxoglutarate <=> Glyoxylate + Pyruvate  (cytosol)
   Genes: k141_63_101 and k141_63_39

2. Glyoxylate oxidase
   Glyoxylate + H2O + Nicotinamide adenine dinucleotide => 2 H+ + Nicotinamide adenine dinucleotide - reduced + Oxalate  (cytosol)
   Genes: k141_61_402

3. (3R)-3-Hydroxybutanoyl-CoA hydro-lyase, EC 4.2.1.55
   (R)-3-Hydroxybutyryl-CoA <=> Crotonoyl-CoA + H2O  (cytosol)
   Genes: k141_60_30